output_pathwaytools_sf301 (PaulineGHG/aucomana): D-galactosamine and N-acetyl-D-galactosamine degradation
Organism: an organism or community that the file does not name
3 reactions and 5 genes.

reaction | equation | compartment | EC | gene rule | PMID
N-acetylglucosamine-6-phosphate deacetylase | H2O + N-acetyl-D-galactosamine 6-phosphate → D-galactosamine 6-phosphate + acetate | cytosol | - | (SF3172) or (SF0616) | -
putative tagatose 6-phosphate kinase 2 | D-tagatofuranose 6-phosphate + ATP → H+ + D-tagatofuranose 1,6-bisphosphate + ADP | cytosol | - | (SF2157) or (SF3167) | -
tagatose-bisphosphate aldolase 1 | D-tagatofuranose 1,6-bisphosphate → glycerone phosphate + D-glyceraldehyde 3-phosphate | cytosol | - | SF2158 | -